Polyprenyl Metabolism in an organism or community that the file does not name
Subsystem of SRR9206111.asm1 (Gibbons-Lab/2021_microbiome_course_data), a genome-scale metabolic model of an organism or community that the file does not name. It holds 8 reactions and 5 genes.
The model file names no subsystems; reactions are grouped by the subsystem or pathway that their identifiers have in BiGG, VMH, KEGG or MetaCyc, so a group may be only a fragment of its pathway.

1. HMEDS
   2-C-methyl-D-erythritol 2,4-cyclodiphosphate + 2 Reduced ferredoxin → 2 Oxidized ferredoxin + H2O + Hmbpp c  (cytosol)
   Genes: k141_1067_1

2. HMEDR
   2 H+ + Hmbpp c + NADH → H2O + Isopentenyl diphosphate + NAD+  (cytosol)
   Genes: k141_840_109

3. DCPDPS
   Farnesyl diphosphate + 7 Isopentenyl diphosphate → (E,E,E,E,E,E,E,Z,Z) Decaprenyl diphosphate + 7 Diphosphate  (cytosol)
   MetaNetX MNXR97190

4. UDPDPS2
   (E,E,E,E,E,E,E,Z,Z) Decaprenyl diphosphate + Isopentenyl diphosphate + H+ → Diphosphate + Undecaprenyl diphosphate  (cytosol)
   Genes: k141_371_20
   MetaNetX MNXR105053

5. Decaprenyl synthase, EC 2.5.1.91
   Farnesyl diphosphate + 7 Isopentenyl diphosphate → All trans Decaprenyl diphosphate + 7 Diphosphate  (cytosol)
   Genes: k141_371_20 or k141_596_16
   Rhea 27802, 27803; KEGG R09249; MetaNetX MNXR97778

6. Undecaprenyl-diphosphate synthase
   All trans Decaprenyl diphosphate + Isopentenyl diphosphate + H+ → Diphosphate + Undecaprenyl diphosphate  (cytosol)
   Genes: k141_371_20
   MetaNetX MNXR105052

7. IPDPUDCT
   Geranylgeranyl diphosphate + 7 Isopentenyl diphosphate + H+ → 7 Diphosphate + Undecaprenyl diphosphate  (cytosol)
   Genes: k141_371_20

8. 2C-methyl-D-erythritol 2,4 cyclodiphosphate dehydratase
   2-C-methyl-D-erythritol 2,4-cyclodiphosphate + H+ → 1-hydroxy-2-methyl-2-(E)-butenyl 4-diphosphate + H2O  (cytosol)
   Genes: k141_722_34
   MetaNetX MNXR101447

Genes: k141_371_20, k141_596_16, k141_840_109, k141_1067_1, k141_722_34